Glycerolipid metabolism in Pantoea ananatis LMG 5342
Subsystem of Path2Models BMID000000140822, a genome-scale metabolic model of Pantoea ananatis LMG 5342. It holds 13 reactions and 28 genes.
The model assigns no subsystems; reactions are grouped by the KEGG pathway of their KEGG reaction, so a group may be only a fragment of its pathway. Arrows are two-way because the pipeline did not curate directions.

1. ATP:(R)-glycerate 3-phosphotransferase (MNXR2756_i), EC 2.7.1.31
   H(+) + 3-phospho-D-glycerate + ADP <=> D-glycerate + ATP  (intracellular)
   Genes: PANA5342_0952 or MetaCyc_GJWO_975_MONOMER

2. D-Glyceraldehyde:NAD+ oxidoreductase (MNXR2740_i), EC 1.2.1.3
   H2O + D-glyceraldehyde + NAD(+) <=> 2 H(+) + NADH(2-) + D-glycerate  (intracellular)
   Genes: PANA5342_2659 or PANA5342_3316 or MetaCyc_GJWO_2912_MONOMER or MetaCyc_GJWO_3371_MONOMER

3. glycerol:NAD+ 2-oxidoreductase (MNXR2755_i), EC 1.1.1.1, 1.1.1.14, 1.1.1.287, 1.1.1.6, 1.1.99.22
   H(+) + NADH(2-) + glycerone <=> NAD(+) + alditol  (intracellular)
   Genes: PANA5342_1951 or PANA5342_3404 or MetaCyc_GJWO_1991_MONOMER or MetaCyc_GJWO_3458_MONOMER

4. ATP:glycerol 3-phosphotransferase (MNXR2771_i), EC 2.7.1.30
   H(+) + sn-glycerol 3-phosphate(2-) + ADP <=> ATP + alditol  (intracellular)
   Genes: PANA5342_0176 or PANA5342_2673 or MetaCyc_GJWO_180_MONOMER

5. glycerol:NADP+ 2-oxidoreductase (glycerone-forming) (MNXR6857_i), EC 1.1.1.-, 1.1.1.156
   H(+) + glycerone + NADPH <=> NADP(+) + alditol  (intracellular)
   Genes: PANA5342_1951 or PANA5342_3404

6. sn-glycerol-3-phosphate phosphohydrolase (MNXR2452_i), EC 3.1.3.21
   H2O + sn-glycerol 3-phosphate(2-) <=> alditol + phosphate  (intracellular)
   Genes: PANA5342_0176 or PANA5342_2673

7. ATP:glycerone phosphotransferase (MNXR1537_i), EC 2.7.1.29
   H(+) + ADP + glycerone phosphate <=> ATP + glycerone  (intracellular)
   Genes: PANA5342_3402 or PANA5342_3403 or MetaCyc_GJWO_3455_MONOMER or MetaCyc_GJWO_3456_MONOMER

8. Digalactosyl-diacylglycerol galactohydrolase (MNXR36039_i), EC 3.2.1.22
   3-[alpha-D-galactosyl-(1->6)-beta-D-galactosyl]-1,2-diacyl-sn-glycerol + H2O <=> D-galactopyranose + 1,2-diacyl-3-beta-D-galactosyl-sn-glycerol  (intracellular)
   Genes: PANA5342_0841

9. acyl-CoA:1-acyl-sn-glycerol-3-phosphate 2-O-acyltransferase (MNXR7806_i), EC 2.3.1.51
   a 1,2-diacylglycerol-3-phosphate + CoA <=> 1-acyl-sn-glycerol 3-phosphate + acyl-CoA  (intracellular)
   Genes: PANA5342_0701 or MetaCyc_GJWO_721_MONOMER

10. acyl-CoA:sn-glycerol-3-phosphate 1-O-acyltransferase (MNXR6027_i), EC 2.3.1.15
   CoA + 1-acyl-sn-glycerol 3-phosphate <=> acyl-CoA + sn-glycerol 3-phosphate(2-)  (intracellular)
   Genes: PANA5342_0672 or PANA5342_2745 or PANA5342_4167 or MetaCyc_GJWO_4232_MONOMER

11. Phosphatidylglycerol:membrane-derived-oligosaccharide-D-glucose glycerophosphotransferase (MNXR59776_i), EC 2.7.8.20
   Diglucosyl-diacylglycerol + sn-glycerol 3-phosphate(2-) <=> Glycerophosphoglycoglycerolipid + 1,2-diacyl-sn-glycerol  (intracellular)
   Genes: PANA5342_1814 or PANA5342_3714

12. ATP:1,2-diacylglycerol 3-phosphotransferase (MNXR1417_i), EC 2.7.1.107
   H(+) + a 1,2-diacylglycerol-3-phosphate + ADP <=> ATP + 1,2-diacyl-sn-glycerol  (intracellular)
   Genes: PANA5342_4166 or MetaCyc_GJWO_4231_MONOMER

13. 1,2-diacyl-sn-glycerol 3-phosphate phosphohydrolase (MNXR4097_i), EC 3.1.3.4, 3.1.3.81
   1,2-diacyl-sn-glycerol + phosphate <=> a 1,2-diacylglycerol-3-phosphate + H2O  (intracellular)
   Genes: PANA5342_4166